Pentose and glucuronate interconversions in Streptococcus mutans 1SM1
Subsystem of AGORA2 Streptococcus mutans 1SM1, a genome-scale metabolic model of Streptococcus mutans 1SM1, version 2.01. It holds 9 reactions and 12 genes.

1. L-arabinitol:NADP oxidoreductase, EC 1.1.1.21
   L-arabinitol + NADP+ <=> L-arabinose + H+ + NADPH  (cytosol)
   Genes: SMU21_RS06730
   MetaNetX MNXR757

2. L-arabinose isomerase, EC 5.3.1.4
   L-arabinose <=> L-Ribulose  (cytosol)
   Genes: SMU21_RS05555 or WP_002271775.1
   MetaNetX MNXR5440

3. D ribose aldose ketose isomerase
   D-ribose <=> D-ribulose  (cytosol)
   Genes: SMU21_RS04305
   MetaNetX MNXR71594

4. GDP-L-galactose phosphorylase
   phosphate + GDP-L-galactose <=> D-galactopyranose 1-phosphate + GDP + H+  (cytosol)
   Genes: WP_002271485.1

5. D-Galactono-1,4-lactone hydroxyacylhydrolase
   gamma-D-Galactonolactone + H2O <=> D-Galactonate + H+  (cytosol)
   Genes: WP_002271739.1

6. ATP:D-galacturonate 1-phosphotransferase
   ATP + D-Galacturonate <=> ADP + D-Galacturonate 1-phosphate  (cytosol)
   Genes: WP_002262709.1

7. L-ribulose-5-phosphate 3-epimerase, EC 5.1.3.22, 5.-.-.-
   L-Ribulose 5-phosphate <=> L-Xylulose 5-phosphate  (cytosol)
   Genes: 857151.3.320_38.peg
   MetaNetX MNXR5347

8. L-ribulose-phosphate 4-epimerase, EC 5.1.3.4
   L-Ribulose 5-phosphate <=> D-xylulose 5-phosphate(2-)  (cytosol)
   Genes: SMU21_RS07145 or WP_002265815.1
   MetaNetX MNXR4588

9. xylose isomerase, EC 5.3.1.5
   aldehydo-D-xylose <=> D-xylulose  (cytosol)
   Genes: SMU21_RS00765 or WP_002269836.1
   MetaNetX MNXR93714